One subsystem of AGORA2 Bacillus cereus HuA2 9, a genome-scale metabolic model of Bacillus cereus HuA2 9, version 2.01: 20 reactions and 43 genes.

1. Acetyl Coenzyme A C-Acetyltransferase, EC 2.3.1.9
   2 Acetyl-CoA ⇌ Acetoacetyl-CoA + Coenzyme A  (cytosol)
   Genes: IG9_RS25055 or (IG9_RS23470 or IG9_RS08120 or IG9_RS05695) or (WP_002088386.1 or IG9_RS05695 or WP_001206343.1 or IG9_RS23470 or IG9_RS08120 or WP_002089769.1)

2. 2-Aminomuconate Reductase, EC 1.5.1.-
   2-aminomuconate(2-) + Water + proton + Nicotinamide adenine dinucleotide phosphate - reduced → 2-oxoadipate(2-) + Nicotinamide adenine dinucleotide phosphate + Ammonium  (cytosol)
   Genes: WP_002010035.1

3. anthranilate synthase, EC 4.1.3.27
   chorismate + L-glutamine → anthranilate + L-glutamate + proton + Pyruvate  (cytosol)
   Genes: 1053204.3.3796_2.peg or 1053204.3.3797_1.peg

4. anthranilate phosphoribosyltransferase, EC 2.4.2.18
   anthranilate + 5-Phospho-alpha-D-ribose 1-diphosphate → Diphosphate + N-(5-Phospho-D-ribosyl)anthranilate  (cytosol)
   Genes: 1053204.3.3795_5.peg

5. phosphoribosylanthranilate isomerase, EC 5.3.1.24
   N-(5-Phospho-D-ribosyl)anthranilate ⇌ 1-(2-Carboxyphenylamino)-1-deoxy-D-ribulose 5-phosphate  (cytosol)
   Genes: 1053204.3.3793_6.peg

6. indole-3-glycerol-phosphate synthase, EC 4.1.1.48
   1-(2-Carboxyphenylamino)-1-deoxy-D-ribulose 5-phosphate + proton → C-(3-Indolyl)-glycerol 3-phosphate + Carbon dioxide + Water  (cytosol)
   Genes: 1053204.3.3794_9.peg

7. tryptophan synthase (indoleglycerol phosphate), EC 4.2.1.20
   C-(3-Indolyl)-glycerol 3-phosphate + L-serine → Glyceraldehyde 3-phosphate + Water + L-tryptophan  (cytosol)
   Genes: 1053204.3.3791_10.peg or 1053204.3.3792_11.peg

8. (1S,2R)-1-C-(indol-3-yl)glycerol 3-phosphate, EC 4.2.1.20
   C-(3-Indolyl)-glycerol 3-phosphate ⇌ Glyceraldehyde 3-phosphate + Indole  (cytosol)
   Genes: (IG9_RS18505 and IG9_RS18510) or IG9_RS10275

9. tryptophan synthase (indole), EC 4.2.1.122, 4.2.1.20
   Indole + L-serine → Water + L-tryptophan  (cytosol)
   Genes: (IG9_RS18510 and IG9_RS18505) or IG9_RS10275

10. Tryptophan 2-monooxygenase, EC 1.13.12.3
   O2 + L-tryptophan → Carbon dioxide + Water + Indole-3-acetamide  (cytosol)
   Genes: IG9_RS14910 or IG9_RS15330

11. L-Tryptophan:Oxygen 2, 3-Oxidoreductase (Decyclizing), EC 1.13.11.11, 1.13.11.52
   O2 + L-tryptophan → N-formyl-L-kynurenine  (cytosol)
   Genes: (IG9_RS01075 or WP_016091502.1) or (IG9_RS01075 or WP_016091502.1)

12. N-Formyl-L-Kynurenine Amidohydrolase, EC 3.5.1.9
   N-formyl-L-kynurenine + Water → L-kynurenine + Formate + proton  (cytosol)
   Genes: IG9_RS01080 or WP_002065849.1

13. anthranilate synthase 2, EC 4.1.3.27
   chorismate + Ammonium → anthranilate + Water + proton + Pyruvate  (cytosol)
   Genes: (IG9_RS18530 and IG9_RS18535) or (WP_016092659.1 or IG9_RS13575)

14. 5-(2-Formylethyl)-4,6-dihydroxypicolinate: NADP+ Oxidoreductase
   5-(beta-Formylethyl)-4,6-dihydroxypicolinate + Water + Nicotinamide adenine dinucleotide phosphate ⇌ 5-(beta-Carboxyethyl)-4,6-dihydroxypicolinate + 2 proton + Nicotinamide adenine dinucleotide phosphate - reduced  (cytosol)
   Genes: IG9_RS06755 or WP_002014577.1 or WP_016092616.1 or IG9_RS13200

15. 5-(2-Formylethyl)-4,6-dihydroxypicolinate: NAD+ Oxidoreductase
   5-(beta-Formylethyl)-4,6-dihydroxypicolinate + Water + Nicotinamide adenine dinucleotide ⇌ 5-(beta-Carboxyethyl)-4,6-dihydroxypicolinate + 2 proton + Nicotinamide adenine dinucleotide - reduced  (cytosol)
   Genes: WP_016092616.1 or WP_002014577.1 or IG9_RS13200 or IG9_RS06755

16. 3-Hydroxy-L-glutamate 1-carboxy-lyase
   3-Hydroxy-L-glutamate + proton ⇌ 4-Amino-3-hydroxybutanoate + Carbon dioxide  (cytosol)
   Genes: IG9_RS27010

17. 3-Hydroxy-L-Kynurenine Hydrolase, EC 3.7.1.3
   Water + 3-hydroxy-L-kynurenine → 3-hydroxyanthranilate + L-alanine  (cytosol)
   Genes: WP_002065848.1 or IG9_RS01085

18. Catalase, EC 1.11.1.6
   2 3-hydroxyanthranilate + 4 O2 → Cinnavalininate + 2 Hydrogen peroxide + 4 proton + 2 superoxide  (cytosol)
   Genes: WP_016091664.1 or IG9_RS11790 or WP_016093086.1 or IG9_RS02445 or IG9_RS18950

19. Picolinic Acid Decarboxylase, EC 4.1.1.45
   cis,cis-2-amino-3-(3-oxoprop-1-enyl)but-2-enedioate + proton → 2-aminomuconate 6-semialdehyde(1-) + Carbon dioxide  (cytosol)
   Genes: WP_002089118.1

20. serotonin O-methyltransferase
   5-Methyltetrahydrofolate + Serotonin ⇌ 5-Methoxytryptamine + proton + 5,6,7,8-Tetrahydrofolate  (cytosol)
   Genes: WP_016093068.1 or IG9_RS18675

Subsystem: Tryptophan metabolism